A KEGG organism pathway
Organism: Planktomarina temperata (Prokaryotes > Bacteria > Alphaproteobacteria > Planktomarina) (part 5 of 8)
Derived from the reference map by orthology, which does not show that the pathway is active here.

## Reaction sequence 72
(2) 3-(Methylthio)propanoate <=> 3-(Methylthio)propanoyl-CoA. ATP + 3-(Methylthio)propanoate + CoA <=> AMP + Diphosphate + 3-(Methylthio)propanoyl-CoA (R10820, EC 6.2.1.44). Catalysed by 3-(methylthio)propionyl---CoA ligase: alkK (RCA23_c02180).
(3) 3-(Methylthio)propanoyl-CoA <=> 3-(Methylthio)acryloyl-CoA. 3-(Methylthio)propanoyl-CoA + Acceptor <=> 3-(Methylthio)acryloyl-CoA + Reduced acceptor (R11130, EC 1.3.99.41). Catalysed by 3-(methylsulfanyl)propanoyl-CoA dehydrogenase: mmgC (RCA23_c02240), RCA23_c05700.
(4) 3-(Methylthio)acryloyl-CoA <=> Methanethiol + Acetaldehyde. 3-(Methylthio)acryloyl-CoA + 2 H2O <=> Acetaldehyde + Methanethiol + CoA + CO2 (R10936, EC 4.2.1.155). Catalysed by (methylthio)acryloyl-CoA hydratase: crt (RCA23_c26210).

## Reaction sequence 73 (genes listed for only part of it)
(1) 1,6-Anhydro-N-acetyl-beta-muramate <=> N-Acetylmuramic acid 6-phosphate. ATP + 1,6-Anhydro-N-acetyl-beta-muramate + H2O <=> ADP + N-Acetylmuramic acid 6-phosphate (R12755, EC 2.7.1.170). Catalysed by anhydro-N-acetylmuramic acid kinase: anmK (RCA23_c17250).
(2) N-Acetylmuramic acid 6-phosphate <=> N-Acetylmuramate. Reaction R11785. No gene is listed for this step.
(3) N-Acetylmuramate <=> N-Acetylmuramic acid alpha-1-phosphate. N-Acetylmuramate + ATP <=> N-Acetylmuramic acid alpha-1-phosphate + ADP (R11024, EC 2.7.1.221). Catalysed by N-acetylmuramate 1-kinase: RCA23_c30320.
(4) N-Acetylmuramic acid alpha-1-phosphate <=> UDP-N-acetylmuramate. N-Acetylmuramic acid alpha-1-phosphate + UTP <=> UDP-N-acetylmuramate + Diphosphate (R11025, EC 2.7.7.99). Catalysed by N-acetyl-alpha-D-muramate 1-phosphate uridylyltransferase: RCA23_c30330.

## Reaction sequence 74 (genes listed for only part of it)
(1) L-Methionine <=> S-Adenosyl-L-methionine. Orthophosphate + Diphosphate + S-Adenosyl-L-methionine <=> ATP + L-Methionine + H2O (R00177, EC 2.5.1.6). Catalysed by S-adenosylmethionine synthetase: metK (RCA23_c20070).
(2) S-Adenosyl-L-methionine <=> S-Adenosyl-L-homocysteine. Reaction R04858. No gene is listed for this step.
(3) S-Adenosyl-L-homocysteine <=> L-Homocysteine. S-Adenosyl-L-homocysteine + H2O <=> Adenosine + L-Homocysteine (R00192, EC 3.13.2.1). Catalysed by adenosylhomocysteinase: ahcY (RCA23_c30270).
(4) L-Serine + L-Homocysteine <=> L-Cystathionine. Reaction R01290. No gene is listed for this step.

## Reaction sequence 75 (genes listed for only part of it)
(1) D-Galactose <=> alpha-D-Galactose (R10619, EC 5.1.3.3). Catalysed by aldose 1-epimerase: galM (RCA23_c01380).
(2) alpha-D-Galactose <=> alpha-D-Galactose 1-phosphate. Reaction R01092. No gene is listed for this step.
(3) alpha-D-Galactose 1-phosphate + UDP-glucose <=> UDP-alpha-D-galactose + D-Glucose 1-phosphate. Reaction R00955. No gene is listed for this step.
(4) UDP-alpha-D-galactose <=> UDP-glucose. UDP-glucose <=> UDP-alpha-D-galactose (R00291, EC 5.1.3.2). Catalysed by UDP-glucose 4-epimerase: galE (RCA23_c28970).

## Reaction sequence 76 (genes listed for only part of it)
(1) Ectoine <=> N(alpha)-Acetyl-L-2,4-diaminobutyrate. Ectoine + H2O <=> N(alpha)-Acetyl-L-2,4-diaminobutyrate (R09800, EC 3.5.4.44). Catalysed by ectoine hydrolase: RCA23_c24340.
(2) N(alpha)-Acetyl-L-2,4-diaminobutyrate <=> L-2,4-Diaminobutanoate. Reaction R09801. No gene is listed for this step.
(3) L-2,4-Diaminobutanoate <=> L-Aspartate 4-semialdehyde. L-Glutamate + L-Aspartate 4-semialdehyde <=> 2-Oxoglutarate + L-2,4-Diaminobutanoate (R06977, EC 2.6.1.76). Catalysed by L-2,4-diaminobutyrate transaminase: RCA23_c24330.
(4) L-Aspartate 4-semialdehyde <=> L-Aspartate. Reaction R09805. No gene is listed for this step.

## Reaction sequence 77 (genes listed for only part of it)
(1) UDP-N-acetyl-alpha-D-glucosamine <=> UDP-N-acetyl-2-amino-2-deoxy-D-glucuronate. UDP-N-acetyl-alpha-D-glucosamine + 2 NAD+ + H2O <=> UDP-N-acetyl-2-amino-2-deoxy-D-glucuronate + 2 NADH + 2 H+ (R00421, EC 1.1.1.136). Catalysed by UDP-N-acetyl-D-glucosamine/UDP-N-acetyl-D-galactosamine dehydrogenase: RCA23_c07140.
(2) UDP-N-acetyl-2-amino-2-deoxy-D-glucuronate <=> UDP-N-acetyl-D-galactosaminuronic acid. Reaction R08706. No gene is listed for this step.
(3) From the substrate of step 1: UDP-N-acetyl-alpha-D-glucosamine <=> UDP-N-acetyl-D-galactosamine. Reaction R00418. No gene is listed for this step.
(4) UDP-N-acetyl-D-galactosamine <=> UDP-N-acetyl-D-galactosaminuronic acid. UDP-N-acetyl-D-galactosamine + 2 NAD+ + H2O <=> UDP-N-acetyl-D-galactosaminuronic acid + 2 NADH + 2 H+ (R06894, EC 1.1.1.-). Catalysed by UDP-N-acetyl-D-glucosamine/UDP-N-acetyl-D-galactosamine dehydrogenase: RCA23_c07140.

## Further reactions
* 3-Hydroxypropionyl-CoA <=> Propenoyl-CoA. 3-Hydroxypropionyl-CoA <=> Propenoyl-CoA + H2O (R03045, EC 4.2.1.17). Catalysed by 3-hydroxyacyl-CoA dehydrogenase / enoyl-CoA hydratase / 3-hydroxybutyryl-CoA epimerase: fadJ1.
* Propenoyl-CoA <=> Propanoyl-CoA. Propanoyl-CoA + NADP+ <=> Propenoyl-CoA + NADPH + H+ (R00919, EC 1.3.1.-). Catalysed by acrylyl-CoA reductase (NADPH): RCA23_c10810.
* (3S)-Citramalyl-CoA <=> Acetyl-CoA + Pyruvate (R00237, EC 4.1.3.25). Catalysed by malyl-CoA/(S)-citramalyl-CoA lyase: mclA.
* Pyruvate <=> Oxaloacetate. ATP + Pyruvate + HCO3- <=> ADP + Orthophosphate + Oxaloacetate (R00344, EC 6.4.1.1). Catalysed by pyruvate carboxylase: pyc (RCA23_c10220).
* 2-Oxoglutarate <=> L-Glutamate. L-Glutamate + NADP+ + H2O <=> 2-Oxoglutarate + Ammonia + NADPH + H+ (R00248, EC 1.4.1.13, 1.4.1.3). Catalysed by glutamate dehydrogenase (NAD(P)+): gluD (RCA23_c21780); glutamate synthase (NADPH) large chain: gltB (RCA23_c04310); glutamate synthase (NADPH) small chain: gltD (RCA23_c04300).
* 5'-Methylthioadenosine <=> S-Methyl-5-thio-D-ribose 1-phosphate. 5'-Methylthioadenosine + Orthophosphate <=> Adenine + S-Methyl-5-thio-D-ribose 1-phosphate (R01402, EC 2.4.2.28). Catalysed by 5'-methylthioadenosine phosphorylase: mtnP (RCA23_c19370); purine-nucleoside/S-methyl-5'-thioadenosine phosphorylase / adenosine deaminase: RCA23_c20630.
* Phosphoenolpyruvate <=> Pyruvate. ATP + Pyruvate <=> ADP + Phosphoenolpyruvate (R00200, EC 2.7.1.40). Catalysed by pyruvate kinase: pykF (RCA23_c06060).
* 5-Methylphenazine-1-carboxylate <=> Pyocyanine. 5-Methylphenazine-1-carboxylate + NADH + Oxygen <=> Pyocyanine + NAD+ + CO2 + H2O (R11346, EC 1.14.13.218). Catalysed by 5-methylphenazine-1-carboxylate 1-monooxygenase: RCA23_c26230.
* 5-Oxopentanoate <=> Glutarate. 5-Oxopentanoate + NAD+ + H2O <=> Glutarate + NADH + H+ (R02401, EC 1.2.1.20). Catalysed by succinate-semialdehyde dehydrogenase / glutarate-semialdehyde dehydrogenase: gabD.
* Glutaryl-CoA <=> Crotonoyl-CoA. Glutaryl-CoA + Electron-transferring flavoprotein <=> Crotonoyl-CoA + Reduced electron-transferring flavoprotein + CO2 (R02488, EC 1.3.8.6). Catalysed by glutaryl-CoA dehydrogenase: RCA23_c14340.
* Delta1-Piperideine-2-carboxylate <=> L-Pipecolate. L-Pipecolate + NADP+ <=> Delta1-Piperideine-2-carboxylate + NADPH + H+ (R02203, EC 1.5.1.21). Catalysed by delta1-piperideine-2-carboxylate reductase: RCA23_c06800.
* N6-(L-1,3-Dicarboxypropyl)-L-lysine <=> L-Lysine. N6-(L-1,3-Dicarboxypropyl)-L-lysine + NAD+ + H2O <=> L-Lysine + 2-Oxoglutarate + NADH + H+ (R00715, EC 1.5.1.7). Catalysed by saccharopine dehydrogenase (NAD+, L-lysine forming): RCA23_c28820.
* 2-Phosphoglycolate <=> Glycolate. 2-Phosphoglycolate + H2O <=> Glycolate + Orthophosphate (R01334, EC 3.1.3.18). Catalysed by phosphoglycolate phosphatase: RCA23_c13420, RCA23_c22010, RCA23_c23920.
* Glycolate + Oxygen <=> Glyoxylate + Hydrogen peroxide (R00475, EC 1.1.3.15). Catalysed by glycolate dehydrogenase FAD-linked subunit: glcD (RCA23_c01190); glycolate dehydrogenase FAD-binding subunit: glcE (RCA23_c01200); glycolate dehydrogenase iron-sulfur subunit: glcF (RCA23_c01210).
* Glyoxylate + L-Glutamate <=> 2-Oxoglutarate + Glycine. Glycine + 2-Oxoglutarate <=> Glyoxylate + L-Glutamate (R00372, EC 2.6.1.44). Catalysed by alanine-glyoxylate transaminase / serine-glyoxylate transaminase / serine-pyruvate transaminase: sgaA1, sgaA2.
* Glyoxylate <=> Glycine. L-Alanine + Glyoxylate <=> Pyruvate + Glycine (R00369, EC 2.6.1.44). Catalysed by alanine-glyoxylate transaminase / serine-glyoxylate transaminase / serine-pyruvate transaminase: sgaA1, sgaA2.
* Hydroxypyruvate <=> D-Glycerate. D-Glycerate + NADP+ <=> Hydroxypyruvate + NADPH + H+ (R01392, EC 1.1.1.79, 1.1.1.81). Catalysed by glyoxylate/hydroxypyruvate reductase: ghrA.
* 4-Amino-5-hydroxymethyl-2-methylpyrimidine diphosphate + 2-(2-Carboxy-4-methylthiazol-5-yl)ethyl phosphate <=> Thiamin monophosphate. 4-Amino-5-hydroxymethyl-2-methylpyrimidine diphosphate + 2-(2-Carboxy-4-methylthiazol-5-yl)ethyl phosphate <=> Thiamin monophosphate + Diphosphate + CO2 (R10712, EC 2.5.1.3). Catalysed by thiamine-phosphate pyrophosphorylase: thiE (RCA23_c12830).
* Demethylmenaquinol <=> Menaquinol. Demethylmenaquinol + S-Adenosyl-L-methionine <=> Menaquinol + S-Adenosyl-L-homocysteine (R09736, EC 2.1.1.163). Catalysed by demethylmenaquinone methyltransferase / 2-methoxy-6-polyprenyl-1,4-benzoquinol methylase: ubiE.
* D-Xylulose <=> D-Xylulose 5-phosphate. ATP + D-Xylulose <=> ADP + D-Xylulose 5-phosphate (R01639, EC 2.7.1.17). Catalysed by xylulokinase: xylB1 (RCA23_c05170), xylB2 (RCA23_c24720).
* trans-Cinnamate <=> cis-3-(3-Carboxyethenyl)-3,5-cyclohexadiene-1,2-diol. trans-Cinnamate + Oxygen + NADH + H+ <=> cis-3-(3-Carboxyethenyl)-3,5-cyclohexadiene-1,2-diol + NAD+ (R06783, EC 1.14.12.19). Catalysed by 3-phenylpropionate/trans-cinnamate dioxygenase ferredoxin reductase component: thcD (RCA23_c03430); 3-phenylpropionate/trans-cinnamate dioxygenase ferredoxin component: RCA23_c27130.
* Coproporphyrin III <=> Fe-coproporphyrin III. Fe-coproporphyrin III + 2 H+ <=> Coproporphyrin III + Fe2+ (R11329, EC 4.99.1.9). Catalysed by protoporphyrin/coproporphyrin ferrochelatase: hemH.
* 3-Hydroxy-L-kynurenine <=> 3-Hydroxyanthranilate. 3-Hydroxy-L-kynurenine + H2O <=> 3-Hydroxyanthranilate + L-Alanine (R02668, EC 3.7.1.3). Catalysed by kynureninase: kynU (RCA23_c29090).
* Nicotinate D-ribonucleotide <=> Deamino-NAD+. ATP + Nicotinate D-ribonucleotide <=> Diphosphate + Deamino-NAD+ (R03005, EC 2.7.7.18). Catalysed by nicotinate-nucleotide adenylyltransferase: nadD (RCA23_c25070).
* Deamino-NAD+ <=> NAD+. ATP + Deamino-NAD+ + Ammonia <=> AMP + Diphosphate + NAD+ (R00189, EC 6.3.1.5). Catalysed by NAD+ synthase: nadE (RCA23_c25110).
* Glycine <=> Iminoglycine. Glycine + Oxygen <=> Iminoglycine + Hydrogen peroxide (R07463, EC 1.4.3.19). Catalysed by glycine oxidase: RCA23_c03620.
* (Z)-But-2-ene-1,2,3-tricarboxylate <=> (2S,3R)-3-Hydroxybutane-1,2,3-tricarboxylate. (2S,3R)-3-Hydroxybutane-1,2,3-tricarboxylate <=> (Z)-But-2-ene-1,2,3-tricarboxylate + H2O (R04425, EC 4.2.1.99). Catalysed by aconitate hydratase A / 2-methylisocitrate dehydratase: acnA.
* L-Galactose <=> L-Galactono-1,4-lactone. L-Galactose + NAD+ <=> L-Galactono-1,4-lactone + NADH + H+ (R07675, EC 1.1.1.122). Catalysed by D-threo-aldose 1-dehydrogenase: RCA23_c06470, RCA23_c23210, pld (RCA23_c24750).
* Oxaloacetate <=> L-Aspartate. L-Aspartate + 2-Oxoglutarate <=> Oxaloacetate + L-Glutamate (R00355, EC 2.6.1.1). Catalysed by aspartate aminotransferase: aatA; aspartate aminotransferase: tyrB.
* Glycine <=> 5-Aminolevulinate. Succinyl-CoA + Glycine <=> 5-Aminolevulinate + CoA + CO2 (R00830, EC 2.3.1.37). Catalysed by 5-aminolevulinate synthase: hemA1 (RCA23_c00210), hemA2 (RCA23_c17320), hemA3 (RCA23_c29800).
* Sirohydrochlorin <=> Siroheme. Siroheme + 2 H+ <=> Fe2+ + Sirohydrochlorin (R02864, EC 4.99.1.4). Catalysed by uroporphyrin-III C-methyltransferase / precorrin-2 dehydrogenase / sirohydrochlorin ferrochelatase: cysG.
* N-Acetyl-L-citrulline <=> L-Citrulline. N-Acetyl-L-citrulline + H2O <=> Acetate + L-Citrulline (R09107, EC 3.5.1.16). Catalysed by acetylornithine deacetylase: RCA23_c10710.
* Anthraniloyl-CoA <=> 2-Methylquinolin-4-ol. Anthraniloyl-CoA + 2 Malonyl-CoA <=> 2-Methylquinolin-4-ol + 3 CO2 + 3 CoA (R12049, EC 2.3.1.-). Catalysed by acyl carrier protein: RCA23_c15020, acpP (RCA23_c18080).
* Indoleglycerol phosphate <=> Indole. Indoleglycerol phosphate <=> Indole + D-Glyceraldehyde 3-phosphate (R02340, EC 4.2.1.20). Catalysed by tryptophan synthase alpha chain: trpA; tryptophan synthase beta chain: trpB.
* Acetyl phosphate <=> Acetyl-CoA. Acetyl-CoA + Orthophosphate <=> CoA + Acetyl phosphate (R00230, EC 2.3.1.8). Catalysed by phosphate acetyltransferase: pta (RCA23_c01630).
* Acetate <=> Acetyl-CoA. ATP + Acetate + CoA <=> AMP + Diphosphate + Acetyl-CoA (R00235, EC 6.2.1.1). Catalysed by acetyl-CoA synthetase: acsA1 (RCA23_c03900), acsA2 (RCA23_c10730).
* L-Gulonate <=> L-Gulono-1,4-lactone. L-Gulono-1,4-lactone + H2O <=> L-Gulonate (R02933, EC 3.1.1.17). Catalysed by gluconolactonase: RCA23_c24630.
* 5,10-Methylenetetrahydrofolate <=> 5-Methyltetrahydrofolate. 5-Methyltetrahydrofolate + NAD+ <=> 5,10-Methylenetetrahydrofolate + NADH + H+ (R07168, EC 1.5.1.54). Catalysed by methylenetetrahydrofolate reductase (NADH): metF (RCA23_c09830), RCA23_c17590.
* Thiamin monophosphate <=> Thiamine. Thiamin monophosphate + H2O <=> Thiamine + Orthophosphate (R02135, EC 3.1.3.100). Catalysed by ribosome biogenesis GTPase / thiamine phosphate phosphatase: RCA23_c27900.
* Thiamine <=> Thiamin diphosphate. ATP + Thiamine <=> AMP + Thiamin diphosphate (R00619, EC 2.7.6.2). Catalysed by thiamine pyrophosphokinase: RCA23_c27670.
* L-Tryptophan <=> Tryptamine. L-Tryptophan <=> Tryptamine + CO2 (R00685, EC 4.1.1.105, 4.1.1.28). Catalysed by aromatic-L-amino-acid/L-tryptophan decarboxylase: RCA23_c20540.
* 2-trans,6-trans-Farnesal <=> Farnesoic acid. 2-trans,6-trans-Farnesal + NAD+ + H2O <=> Farnesoic acid + NADH + H+ (R08146, EC 1.2.1.3). Catalysed by aldehyde dehydrogenase (NAD+): RCA23_c01310, aldA (RCA23_c07410), RCA23_c25300, RCA23_c28920.
* (S)-Malate <=> Glyoxylate. (S)-Malate + CoA <=> Acetyl-CoA + H2O + Glyoxylate (R00472, EC 2.3.3.9). Catalysed by malate synthase: glcB (RCA23_c10630).
* 5-Hydroxyisourate <=> 5-Hydroxy-2-oxo-4-ureido-2,5-dihydro-1H-imidazole-5-carboxylate. 5-Hydroxyisourate + H2O <=> 5-Hydroxy-2-oxo-4-ureido-2,5-dihydro-1H-imidazole-5-carboxylate (R06601, EC 3.5.2.17). Catalysed by 5-hydroxyisourate hydrolase: uraH (RCA23_c19550).
* (S)-Allantoin <=> Allantoate. (S)-Allantoin + H2O <=> Allantoate (R02425, EC 3.5.2.5). Catalysed by allantoinase: RCA23_c19560.
* Maleic acid <=> Fumarate (R01087, EC 5.2.1.1). Catalysed by maleate isomerase: RCA23_c18870, RCA23_c26640.
* Starch <=> Maltodextrin. Starch + n H2O <=> (n+1) Maltodextrin (R11261, EC 3.2.1.68). Catalysed by isoamylase: glgX (RCA23_c07310).
* L-Threonine <=> 2-Oxobutanoate. L-Threonine <=> 2-Oxobutanoate + Ammonia (R00996, EC 4.3.1.19). Catalysed by threonine dehydratase: RCA23_c04630, sRY, RCA23_c30650.
* UDP-N-acetyl-alpha-D-glucosamine <=> N-Acetyl-D-mannosamine. UDP-N-acetyl-alpha-D-glucosamine + H2O <=> N-Acetyl-D-mannosamine + UDP (R00414, EC 3.2.1.183). Catalysed by UDP-N-acetylglucosamine 2-epimerase (hydrolysing): wecB (RCA23_c08960).
* L-Tyrosine <=> Tyramine. L-Tyrosine <=> Tyramine + CO2 (R00736, EC 4.1.1.28). Catalysed by aromatic-L-amino-acid/L-tryptophan decarboxylase: RCA23_c20540.
* Ammonia <=> L-Glutamine. ATP + L-Glutamate + Ammonia <=> ADP + Orthophosphate + L-Glutamine (R00253, EC 6.3.1.2). Catalysed by glutamine synthetase: glnA1 (RCA23_c11790), glnA2 (RCA23_c18170), glnA3 (RCA23_c23640), puuA2 (RCA23_c27810), puuA3 (RCA23_c27830).
* (2R)-3-Sulfolactate <=> 3-Sulfopyruvate. (2R)-3-Sulfolactate + NAD+ <=> 3-Sulfopyruvate + NADH + H+ (R07136, EC 1.1.1.37). Catalysed by malate dehydrogenase: mdh.
* 3-Sulfopyruvate <=> Sulfoacetaldehyde. 3-Sulfopyruvate <=> Sulfoacetaldehyde + CO2 (R05774, EC 4.1.1.79). Catalysed by sulfopyruvate decarboxylase subunit alpha: comD (RCA23_c21900); sulfopyruvate decarboxylase subunit beta: comE (RCA23_c21890).
* L-Arginine <=> L-Ornithine + Urea. L-Arginine + H2O <=> L-Ornithine + Urea (R00551, EC 3.5.3.1). Catalysed by arginase: arcA (RCA23_c24400).
* L-Tyrosine <=> 3-(4-Hydroxyphenyl)pyruvate. L-Tyrosine + 2-Oxoglutarate <=> 3-(4-Hydroxyphenyl)pyruvate + L-Glutamate (R00734, EC 2.6.1.1, 2.6.1.9). Catalysed by aspartate aminotransferase: aatA; aspartate aminotransferase: tyrB; histidinol-phosphate aminotransferase: hisC1, hisC2.
* 3-Oxopropanoate <=> Acetyl-CoA. 3-Oxopropanoate + CoA + NAD+ <=> Acetyl-CoA + CO2 + NADH + H+ (R00705, EC 1.2.1.18, 1.2.1.27). Catalysed by malonate-semialdehyde dehydrogenase (acetylating) / methylmalonate-semialdehyde dehydrogenase: mmsA (RCA23_c14660).
* 3-Oxopropanoate <=> Acetyl-CoA. 3-Oxopropanoate + CoA + NADP+ <=> Acetyl-CoA + CO2 + NADPH + H+ (R00706, EC 1.2.1.18). Catalysed by malonate-semialdehyde dehydrogenase (acetylating) / methylmalonate-semialdehyde dehydrogenase: mmsA.
* O-Phospho-L-homoserine <=> L-Threonine. O-Phospho-L-homoserine + H2O <=> L-Threonine + Orthophosphate (R01466, EC 4.2.3.1). Catalysed by threonine synthase: thrC (RCA23_c19410).
* 2-Hydroxy-5-carboxymethylmuconate semialdehyde <=> 5-Carboxymethyl-2-hydroxymuconate. 2-Hydroxy-5-carboxymethylmuconate semialdehyde + NAD+ + H2O <=> 5-Carboxymethyl-2-hydroxymuconate + NADH + H+ (R04418, EC 1.2.1.60). Catalysed by 5-carboxymethyl-2-hydroxymuconic-semialdehyde dehydrogenase: hpaE (RCA23_c25350).
* 5-Carboxymethyl-2-hydroxymuconate <=> 5-Carboxy-2-oxohept-3-enedioate (R04379, EC 5.3.3.10). Catalysed by 5-carboxymethyl-2-hydroxymuconate isomerase: hpaF (RCA23_c29310).
* Trimethylamine <=> 2-(Methylthio)ethanesulfonate. Trimethylamine + Coenzyme M <=> 2-(Methylthio)ethanesulfonate + Dimethylamine (R09124, EC 2.1.1.250). Catalysed by trimethylamine---corrinoid protein Co-methyltransferase: mttB1 (RCA23_c01570), mttB2 (RCA23_c04850), mttB3 (RCA23_c09210), mttB4 (RCA23_c15630), mttB5 (RCA23_c16680), mttB6 (RCA23_c20250), RCA23_c22000.
* D-Galacturonate <=> D-Tagaturonate (R01983, EC 5.3.1.12). Catalysed by glucuronate isomerase: uxaC.
* 1-Dephospho-KDO2-lipid A <=> 1-PEtN-KDO2-lipid A. Phosphatidylethanolamine + 1-Dephospho-KDO2-lipid A <=> Diacylglycerol + 1-PEtN-KDO2-lipid A (R12202, EC 2.7.8.43). Catalysed by lipid A ethanolaminephosphotransferase: RCA23_c21730.
* Uracil <=> (Z)-3-Ureidoacrylate peracid. Uracil + Reduced FMN + Oxygen <=> (Z)-3-Ureidoacrylate peracid + FMN (R09936, EC 1.14.99.46). Catalysed by flavin reductase: RCA23_c18960.
* (Z)-3-Ureidoacrylate peracid <=> (Z)-3-Peroxyaminoacrylate. (Z)-3-Ureidoacrylate peracid + H2O <=> (Z)-3-Peroxyaminoacrylate + Carbamate (R09947, EC 3.5.1.110). Catalysed by ureidoacrylate peracid hydrolase: RCA23_c08530, RCA23_c11820.
* 3-Aminopropanal <=> beta-Alanine. 3-Aminopropanal + NAD+ + H2O <=> beta-Alanine + NADH + H+ (R00904, EC 1.2.1.3). Catalysed by aldehyde dehydrogenase (NAD+): RCA23_c01310, aldA, RCA23_c25300, RCA23_c28920.
* UDP-N-acetyl-2-amino-2-deoxy-D-glucuronate <=> UDP-2-acetamido-2-deoxy-alpha-D-ribo-hex-3-uluronate. UDP-N-acetyl-2-amino-2-deoxy-D-glucuronate + NAD+ <=> UDP-2-acetamido-2-deoxy-alpha-D-ribo-hex-3-uluronate + NADH + H+ (R10140, EC 1.1.1.335). Catalysed by UDP-N-acetyl-2-amino-2-deoxyglucuronate dehydrogenase: RCA23_c02930.
* Decaprenol phosphate + UDP-N-acetyl-D-glucosamine <=> GlcNAc-pyrophosphoryldecaprenol. UDP-N-acetyl-D-glucosamine + Decaprenol phosphate <=> UMP + GlcNAc-pyrophosphoryldecaprenol (R12075, EC 2.7.8.35). Catalysed by UDP-GlcNAc:undecaprenyl-phosphate/decaprenyl-phosphate GlcNAc-1-phosphate transferase: RCA23_c07220.
* S,S-Dimethyl-beta-propiothetin <=> Dimethyl sulfide + Acrylic acid (R02574, EC 4.4.1.3). Catalysed by dimethylpropiothetin dethiomethylase: RCA23_c11720; dimethylpropiothetin dethiomethylase: dddP (RCA23_c18180).
* gamma-Carotene <=> 1'-Hydroxy-gamma-carotene. gamma-Carotene + H2O <=> 1'-Hydroxy-gamma-carotene (R07516, EC 4.2.1.131). Catalysed by carotenoid 1,2-hydratase: crtC.
* 1'-Hydroxy-1',2'-dihydro-beta,psi-caroten-4'-one <=> Thiothece-474. 1'-Hydroxy-1',2'-dihydro-beta,psi-caroten-4'-one + S-Adenosyl-L-methionine <=> Thiothece-474 + S-Adenosyl-L-homocysteine (R12753, EC 2.1.1.210). Catalysed by demethylspheroidene O-methyltransferase: crtF.
* 1D-myo-Inositol 3-phosphate <=> myo-Inositol. 1D-myo-Inositol 3-phosphate + H2O <=> myo-Inositol + Orthophosphate (R01187, EC 3.1.3.25). Catalysed by myo-inositol-1(or 4)-monophosphatase: RCA23_c00400, suhB (RCA23_c09850).
* Agmatine <=> Putrescine. Agmatine + H2O <=> Putrescine + Urea (R01157, EC 3.5.3.11). Catalysed by agmatinase: speB2 (RCA23_c17900), RCA23_c27160.
* N4-Acetylaminobutanal <=> 4-Acetamidobutanoate. N4-Acetylaminobutanal + NAD+ + H2O <=> 4-Acetamidobutanoate + NADH + H+ (R05050, EC 1.2.1.3). Catalysed by aldehyde dehydrogenase (NAD+): RCA23_c01310, aldA, RCA23_c25300, RCA23_c28920.
* D-arabino-Hex-3-ulose 6-phosphate <=> D-Fructose 6-phosphate (R05339, EC 5.3.1.27). Catalysed by 6-phospho-3-hexuloisomerase: RCA23_c24710.
* 5-Hydroxy-L-tryptophan <=> Serotonin. 5-Hydroxy-L-tryptophan <=> Serotonin + CO2 (R02701, EC 4.1.1.28). Catalysed by aromatic-L-amino-acid/L-tryptophan decarboxylase: RCA23_c20540.
* 3,4-Dihydroxy-L-phenylalanine <=> Dopamine. 3,4-Dihydroxy-L-phenylalanine <=> Dopamine + CO2 (R02080, EC 4.1.1.28). Catalysed by aromatic-L-amino-acid/L-tryptophan decarboxylase: RCA23_c20540.
* L-Arginine <=> Guanidinoacetate. L-Arginine + Glycine <=> L-Ornithine + Guanidinoacetate (R00565, EC 2.1.4.1). Catalysed by glycine amidinotransferase: RCA23_c30240.
* 6-Phospho-D-gluconate <=> 2-Dehydro-3-deoxy-6-phospho-D-gluconate. 6-Phospho-D-gluconate <=> 2-Dehydro-3-deoxy-6-phospho-D-gluconate + H2O (R02036, EC 4.2.1.12). Catalysed by phosphogluconate dehydratase: edd (RCA23_c16950).
* Sulfate <=> Adenylyl sulfate. ATP + Sulfate <=> Diphosphate + Adenylyl sulfate (R00529, EC 2.7.7.4). Catalysed by sulfate adenylyltransferase: cysC (RCA23_c20670).
* Sulfite <=> Hydrogen sulfide. Hydrogen sulfide + 3 NADP+ + 3 H2O <=> Sulfite + 3 NADPH + 3 H+ (R00858, EC 1.8.1.2). Catalysed by sulfite reductase (NADPH) hemoprotein beta-component: cysI (RCA23_c14390).
* 2-Oxo-2,3-dihydrofuran-5-acetate <=> 3-Oxoadipate. 2-Oxo-2,3-dihydrofuran-5-acetate + H2O <=> 3-Oxoadipate (R02991, EC 3.1.1.24). Catalysed by 3-oxoadipate enol-lactonase: catD (RCA23_c20200).
* sn-Glycerol 3-phosphate <=> 1-Acyl-sn-glycerol 3-phosphate. sn-Glycerol 3-phosphate + Acyl-CoA <=> 1-Acyl-sn-glycerol 3-phosphate + CoA (R00851, EC 2.3.1.15). Catalysed by glycerol-3-phosphate O-acyltransferase: plsB (RCA23_c09180).
* 1-Acyl-sn-glycerol 3-phosphate <=> Phosphatidate. Phosphatidate + CoA <=> 1-Acyl-sn-glycerol 3-phosphate + Acyl-CoA (R02241, EC 2.3.1.51). Catalysed by 1-acyl-sn-glycerol-3-phosphate acyltransferase: RCA23_c05940.
* 2,5-Dioxopentanoate <=> 2-Oxoglutarate. 2,5-Dioxopentanoate + NADP+ + H2O <=> 2-Oxoglutarate + NADPH + H+ (R00264, EC 1.2.1.26, 1.2.1.3). Catalysed by aldehyde dehydrogenase (NAD+): RCA23_c01310, aldA, RCA23_c25300, RCA23_c28920; 2,5-dioxopentanoate dehydrogenase: aldH (RCA23_c06710).
* (S)-1-Pyrroline-5-carboxylate <=> L-Proline. L-Proline + NAD+ <=> (S)-1-Pyrroline-5-carboxylate + NADH + H+ (R01248, EC 1.5.1.2). Catalysed by pyrroline-5-carboxylate reductase: proC.
* 4-Amino-5-hydroxymethyl-2-methylpyrimidine diphosphate + 4-Methyl-5-(2-phosphooxyethyl)thiazole <=> Thiamin monophosphate. 4-Amino-5-hydroxymethyl-2-methylpyrimidine diphosphate + 4-Methyl-5-(2-phosphooxyethyl)thiazole <=> Diphosphate + Thiamin monophosphate (R03223, EC 2.5.1.3). Catalysed by thiamine-phosphate pyrophosphorylase: thiE.
* Prephenate <=> 3-(4-Hydroxyphenyl)pyruvate. Prephenate + NAD+ <=> 3-(4-Hydroxyphenyl)pyruvate + CO2 + NADH + H+ (R01728, EC 1.3.1.12). Catalysed by cyclohexadieny/prephenate dehydrogenase: tyrC (RCA23_c21030).
* L-Arogenate <=> L-Tyrosine. L-Arogenate + NAD+ <=> L-Tyrosine + CO2 + NADH + H+ (R00732, EC 1.3.1.43). Catalysed by cyclohexadieny/prephenate dehydrogenase: tyrC.
* L-Arogenate <=> L-Phenylalanine. L-Arogenate <=> L-Phenylalanine + H2O + CO2 (R00691, EC 4.2.1.51). Catalysed by prephenate dehydratase: pheA.
* 6-Dehydro-D-glucose <=> D-Glucose. D-Glucose + NADP+ <=> 6-Dehydro-D-glucose + NADPH + H+ (R12997, EC 1.1.1.432). Catalysed by 6-dehydroglucose reductase: RCA23_c16490.
* N,N'-Diacetyllegionaminate <=> CMP-N,N'-diacetyllegionaminate. CTP + N,N'-Diacetyllegionaminate <=> CMP-N,N'-diacetyllegionaminate + Diphosphate (R10182, EC 2.7.7.82). Catalysed by CMP-N,N'-diacetyllegionaminic acid synthase: RCA23_c02120.
* D-Glucose 1-phosphate <=> D-Glucose 6-phosphate (R08639, EC 5.4.2.2). Catalysed by phosphoglucomutase: pgm.
* D-Arginine <=> 5-Guanidino-2-oxopentanoate. D-Arginine + Acceptor + H2O <=> 5-Guanidino-2-oxopentanoate + Ammonia + Reduced acceptor (R11018, EC 1.4.99.6). Catalysed by D-arginine dehydrogenase: RCA23_c21220.
* Hexadecanoic acid <=> Palmitoyl-CoA. ATP + Hexadecanoic acid + CoA <=> AMP + Palmitoyl-CoA + Diphosphate (R01280, EC 6.2.1.3). Catalysed by long-chain-fatty-acid---CoA ligase: RCA23_c28620.
* Ubiquinone + NADH + H+ => Ubiquinol + NAD+. Ubiquinone + NADH + H+ + 4 H+ <=> Ubiquinol + NAD+ + 4 H+ (R11945, EC 7.1.1.2). Catalysed by NADH-quinone oxidoreductase subunit A: nuoA (RCA23_c13520); NADH-quinone oxidoreductase subunit B: nuoB (RCA23_c13530); NADH-quinone oxidoreductase subunit C: nuoC (RCA23_c13550); NADH-quinone oxidoreductase subunit D: nuoD (RCA23_c13570); NADH-quinone oxidoreductase subunit E: nuoE (RCA23_c13580); NADH-quinone oxidoreductase subunit F: nuoF (RCA23_c13600); NADH-quinone oxidoreductase subunit G: nuoG (RCA23_c13620); NADH-quinone oxidoreductase subunit H: nuoH (RCA23_c13640); NADH-quinone oxidoreductase subunit I: nuoI (RCA23_c13650); NADH-quinone oxidoreductase subunit J: nuoJ (RCA23_c13660); NADH-quinone oxidoreductase subunit K: nuoK (RCA23_c13670); NADH-quinone oxidoreductase subunit L: nuoL (RCA23_c13680); NADH-quinone oxidoreductase subunit M: nuoM (RCA23_c13690); NADH-quinone oxidoreductase subunit N: nuoN (RCA23_c13700).
* D-Ribose 5-phosphate <=> 5-Phospho-alpha-D-ribose 1-diphosphate. ATP + D-Ribose 5-phosphate <=> AMP + 5-Phospho-alpha-D-ribose 1-diphosphate (R01049, EC 2.7.6.1). Catalysed by ribose-phosphate pyrophosphokinase: prs (RCA23_c20890).
* Thiosulfate <=> Sulfate. Thiosulfate + 5 H2O + 8 Ferricytochrome c <=> 2 Sulfate + 8 Ferrocytochrome c + 10 H+ (R10151). Catalysed by L-cysteine S-thiosulfotransferase: soxA2 (RCA23_c17380); L-cysteine S-thiosulfotransferase: soxX (RCA23_c17410); S-sulfosulfanyl-L-cysteine sulfohydrolase: soxB2 (RCA23_c17370); sulfane dehydrogenase subunit SoxC: soxC (RCA23_c17360); sulfur-oxidizing protein SoxY: soxY (RCA23_c17400); sulfur-oxidizing protein SoxZ: soxZ (RCA23_c17390); S-disulfanyl-L-cysteine oxidoreductase SoxD: soxD2 (RCA23_c17350).
* Hydrogen sulfide <=> Sulfur. Hydrogen sulfide + 2 Ferricytochrome c <=> Sulfur + 2 Ferrocytochrome c + 2 H+ (R09499, EC 1.8.2.3). Catalysed by sulfide dehydrogenase [flavocytochrome c] flavoprotein chain: soxF1 (RCA23_c03060).
* 2-Oxoadipate <=> Glutaryl-CoA. 2-Oxoadipate + CoA + NAD+ <=> Glutaryl-CoA + CO2 + NADH + H+ (R01933, EC 1.2.1.-). Catalysed by dihydrolipoyl dehydrogenase: lpd1, lpd2; 2-oxoglutarate dehydrogenase E2 component (dihydrolipoamide succinyltransferase): sucB.
* 3-Dehydroshikimate <=> 3,4-Dihydroxybenzoate. 3-Dehydroshikimate <=> 3,4-Dihydroxybenzoate + H2O (R01627, EC 4.2.1.118). Catalysed by 3-dehydroshikimate dehydratase: hpd (RCA23_c24580).
* Malonyl-[acyl-carrier protein] + Hexadecanoyl-[acp] <=> 3-Oxostearoyl-[acp]. Hexadecanoyl-[acp] + Malonyl-[acyl-carrier protein] <=> 3-Oxostearoyl-[acp] + Acyl-carrier protein + CO2 (R07762, EC 2.3.1.179, 2.3.1.41). Catalysed by 3-oxoacyl-[acyl-carrier-protein] synthase I: fabB; 3-oxoacyl-[acyl-carrier-protein] synthase II: fabF2.
* 3-Oxostearoyl-[acp] <=> (3R)-3-Hydroxyoctadecanoyl-[acyl-carrier protein]. 3-Oxostearoyl-[acp] + NADPH + H+ <=> (3R)-3-Hydroxyoctadecanoyl-[acyl-carrier protein] + NADP+ (R07763, EC 1.1.1.100). Catalysed by 3-oxoacyl-[acyl-carrier protein] reductase: RCA23_c01280, fabG2, RCA23_c13770, fabG3.
* (3R)-3-Hydroxyoctadecanoyl-[acyl-carrier protein] <=> (2E)-Octadecenoyl-[acp]. (3R)-3-Hydroxyoctadecanoyl-[acyl-carrier protein] <=> (2E)-Octadecenoyl-[acp] + H2O (R07764, EC 2.3.1.-, 4.2.1.-). Catalysed by 3-hydroxyacyl-[acyl-carrier-protein] dehydratase: fabZ.
* (2E)-Octadecenoyl-[acp] <=> Octadecanoyl-[acyl-carrier protein]. (2E)-Octadecenoyl-[acp] + NADH + H+ <=> Octadecanoyl-[acyl-carrier protein] + NAD+ (R07765, EC 1.3.1.9). Catalysed by enoyl-[acyl-carrier protein] reductase I: fabI1, fabI2.
* Retinol <=> Retinal. Retinol + NAD+ <=> Retinal + NADH + H+ (R02124, EC 1.1.1.1). Catalysed by S-(hydroxymethyl)glutathione dehydrogenase / alcohol dehydrogenase: adhI (RCA23_c04970).
* CoA <=> Acyl-carrier protein. CoA + Apo-[acyl-carrier protein] <=> Adenosine 3',5'-bisphosphate + Acyl-carrier protein (R01625, EC 2.7.8.7). Catalysed by holo-[acyl-carrier protein] synthase: acpS (RCA23_c25730).
* Pantetheine 4'-phosphate <=> Dephospho-CoA. Dephospho-CoA + H2O <=> Pantetheine 4'-phosphate + AMP (R03036, EC 3.6.1.9). Catalysed by nucleoside triphosphate diphosphatase: mazG (RCA23_c17920).
* Acetyl-CoA <=> Malonyl-CoA. Malonyl-CoA <=> Acetyl-CoA + CO2 (R00233, EC 4.1.1.9). Catalysed by malonyl-CoA decarboxylase: RCA23_c05200.
* Acetoacetyl-CoA <=> Acetoacetate. Succinyl-CoA + Acetoacetate <=> Succinate + Acetoacetyl-CoA (R00410, EC 2.8.3.5). Catalysed by 3-oxoacid CoA-transferase subunit A: scoA (RCA23_c18750); 3-oxoacid CoA-transferase subunit B: scoB (RCA23_c18740).
* (S)-3-Hydroxybutanoyl-CoA <=> (R)-3-Hydroxybutanoyl-CoA (R03276, EC 5.1.2.3). Catalysed by 3-hydroxyacyl-CoA dehydrogenase / enoyl-CoA hydratase / 3-hydroxybutyryl-CoA epimerase: fadJ1.
* (R)-3-Hydroxybutanoyl-CoA <=> Poly-beta-hydroxybutyrate. n (R)-3-Hydroxybutanoyl-CoA <=> Poly-beta-hydroxybutyrate + n CoA (R04254, EC 2.3.1.304). Catalysed by poly[(R)-3-hydroxyalkanoate] polymerase subunit PhaC: phaC (RCA23_c27880).

Name of this pathway: Metabolic pathways - Planktomarina temperata
KEGG pathway ptp01100
